photorespiration in Citrobacter youngae
Subsystem of Citrobacter_youngae_Metacyc (JunGeng/Microbiota-D3), a genome-scale metabolic model of Citrobacter youngae. It holds 3 reactions and 6 genes.

- 2-phosphoglycolate + H2O => glycolate + phosphate in the system. phosphoglycolate phosphatase;2-phosphoglycerate phosphatase (EC 3.1.3.18), encoded by WP_115642758.1 or WP_124021485.1.
- L-serine + H4PteGlun <=> glycine + (-)CH2H4folate + H2O in the system. serine hydroxymethyltransferase;5,10-methylenetetrahydrofolate:glycine hydroxymethyltransferase (EC 2.1.2.1), encoded by glyA.
- glycine + NAD+ + H4PteGlun <=> ammonium + CO2 + (-)CH2H4folate + NADH in the system. gcv system;glycine decarboxylase;glycine cleavage complex, encoded by WP_101742751.1 or WP_124020893.1 or WP_124021864.1.

Genes: WP_115642758.1, WP_124021485.1, glyA, WP_101742751.1, WP_124020893.1, WP_124021864.1